One subsystem of KBase model GCF_000237205.1, a genome-scale metabolic model of Simkania negevensis Z: 16 reactions and 17 genes.
The model file names no subsystems; reactions are grouped by the subsystem or pathway that their identifiers have in BiGG, VMH, KEGG or MetaCyc, so a group may be only a fragment of its pathway.

reaction | equation | compartment | EC | gene rule | PMID
ATP:pyruvate 2-O-phosphotransferase | ATP + Pyruvate ⇌ ADP + Phosphoenolpyruvate + H+ | cytosol | 2.7.1.40 | SNE_RS04740 | -
GTP:oxaloacetate carboxy-lyase (adding GTP;phosphoenolpyruvate-forming) | Oxaloacetate + GTP ⇌ CO2 + GDP + Phosphoenolpyruvate | cytosol | 4.1.1.32 | SNE_RS09995 | -
2-phospho-D-glycerate hydro-lyase (phosphoenolpyruvate-forming) | 2-Phospho-D-glycerate ⇌ H2O + Phosphoenolpyruvate | cytosol | 4.2.1.11 | SNE_RS11370 | -
D-Glyceraldehyde-3-phosphate:NAD+ oxidoreductase(phosphorylating) | NAD + Phosphate + Glyceraldehyde3-phosphate ⇌ NADH + H+ + 1,3-Bisphospho-D-glycerate | cytosol | 1.2.1.12, 1.2.1.59 | SNE_RS10690 | -
ATP:3-phospho-D-glycerate 1-phosphotransferase | ATP + 3-Phosphoglycerate ⇌ ADP + 1,3-Bisphospho-D-glycerate | cytosol | 2.7.2.3 | SNE_RS11185 | -
3-Phospho-D-glyceroyl phosphate phosphohydrolase | H2O + 1,3-Bisphospho-D-glycerate → Phosphate + H+ + 3-Phosphoglycerate | cytosol | 3.6.1.7 | SNE_RS11760 | -
2-Phospho-D-glycerate 2,3-phosphomutase | 2-Phospho-D-glycerate ⇌ 3-Phosphoglycerate | cytosol | 5.4.2.1, 5.4.2.11, 5.4.2.12 | SNE_RS07970 and SNE_RS02080 | -
D-glyceraldehyde-3-phosphate aldose-ketose-isomerase | Glyceraldehyde3-phosphate ⇌ Glycerone-phosphate | cytosol | 5.3.1.1 | SNE_RS04860 | -
glycogen synthase (ADPGlc) | ADPglucose + glycogen(n-1) ⇌ ADP + Glycogen | cytosol | 2.4.1.21 | SNE_RS09295 | -
acetyl-CoA:enzyme N6-(dihydrolipoyl)lysine S-acetyltransferase | Acetyl-CoA + Dihydrolipoamide ⇌ CoA + S-Acetyldihydrolipoamide | cytosol | 2.3.1.12 | SNE_RS04480 | -
2-(alpha-Hydroxyethyl)thiamine diphosphate:lipoamide | Lipoamide + 2-Hydroxyethyl-ThPP ⇌ TPP + S-Acetyldihydrolipoamide | cytosol | 1.2.4.1 | SNE_RS11550 and SNE_RS03200 and SNE_RS04475 and SNE_RS04470 | -
pyruvate:thiamin diphosphate acetaldehydetransferase (decarboxylating) | Pyruvate + TPP + H+ → CO2 + 2-Hydroxyethyl-ThPP | cytosol | 1.2.4.1, 2.2.1.6, 4.1.1.1 | SNE_RS11550 and SNE_RS03200 and SNE_RS04475 and SNE_RS04470 | -
ATP:beta-D-glucose 6-phosphotransferase | ATP + beta-D-Glucose ⇌ ADP + H+ + beta-D-Glucose 6-phosphate | cytosol | 2.7.1.1, 2.7.1.2 | SNE_RS01005 | -
beta-D-Glucose 6-phosphate ketol-isomerase | beta-D-Glucose 6-phosphate ⇌ D-fructose-6-phosphate | cytosol | 5.3.1.9 | SNE_RS06645 | -
alpha-D-Glucose 6-phosphate ketol-isomerase | D-glucose-6-phosphate ⇌ beta-D-Glucose 6-phosphate | cytosol | 5.1.3.15, 5.3.1.9 | SNE_RS06645 | -
alpha-D-Glucose 1-phosphate 1,6-phosphomutase | D-glucose-6-phosphate → Glucose-1-phosphate | cytosol | 5.4.2.2, 5.4.2.5 | - | -

Subsystem: Glycolysis / Gluconeogenesis